One subsystem of Gut microbiome atlas model msp_0186, a genome-scale metabolic model of [Clostridium] sp. CAG:299 (metagenomic species pangenome msp_0186): 11 reactions.
The model file names no subsystems; reactions are grouped by the subsystem or pathway that their identifiers have in BiGG, VMH, KEGG or MetaCyc, so a group may be only a fragment of its pathway.

reaction | equation | compartment | EC | gene rule | PMID
Glycerol:NAD+ oxidoreductase | NADH + H+ + D-Glyceraldehyde -> NAD + Glycerol | cytosol | 1.1.1.1, 1.1.1.2, 1.1.1.21, 1.1.1.72 | - | -
ATP:glycerol 3-phosphotransferase | ATP + Glycerol -> ADP + Glycerol-3-phosphate | cytosol | 2.7.1.30 | - | -
acyl-CoA:sn-glycerol-3-phosphate 1-O-acyltransferase | Glycerol-3-phosphate + Acyl-CoA -> CoA + 1-Acyl-sn-glycerol 3-phosphate | cytosol | 2.3.1.15 | - | -
1-acylglycerol-3-phosphate O-acyltransferase | 1-Acyl-sn-glycerol 3-phosphate + Acyl-CoA -> CoA + 1,2-diacyl-sn-glycerol 3-phosphate | cytosol | 2.3.1.51 | - | -
Glycerol:NADP+ oxidoreductase | NADPH + H+ + D-Glyceraldehyde -> NADP + Glycerol | cytosol | 1.1.1.1, 1.1.1.2, 1.1.1.21, 1.1.1.72 | - | -
propane-1,3-diol:NAD+ 1-oxidoreductase | NADH + H+ + 3-Hydroxypropanal -> NAD + 1,3-Propanediol | cytosol | 1.1.1.202 | - | -
Phosphatidylglycerol:membrane-derived-oligosaccharide-D-glucose | Phosphatidylglycerol + Diglucosyl-diacylglycerol <-> 1,2-Diacyl-sn-glycerol + Glycerophosphoglycoglycerolipid | cytosol | 2.7.8.20 | - | -
ATP:1,2-diacylglycerol 3-phosphotransferase | ATP + 1,2-Diacyl-sn-glycerol -> ADP + 1,2-diacyl-sn-glycerol 3-phosphate | cytosol | 2.7.1.107 | - | -
1,2-Diacyl-sn-glycerol acylhydrolase | H2O + 1,2-Diacyl-sn-glycerol -> Carboxylic acid + H+ + Glyceride | cytosol | 3.1.1.3, 3.1.1.79 | - | -
Glycerol-ester acylhydrolase | H2O + Glyceride -> Carboxylic acid + H+ + Glycerol | cytosol | 3.1.1.23, 3.1.1.79 | - | -
UDP-sulfoquinovose:diacylglycerol alpha-D-sulfoquinovosyltransferase | UDP-6-sulfoquinovose + 1,2-Diacyl-sn-glycerol <-> UDP + SQDG | cytosol | 2.4.1.- | - | -

Subsystem: Glycerolipid metabolism